One subsystem of Cecum.out.p_ctg.gfa.seq.fa.len.circular.fa.009 (ParkinsonLab/ChickenGIT_modeling), a genome-scale metabolic model of an organism or community that the file does not name: 9 reactions and 2 genes.

1. alpha-D-Glucose 1-phosphate 1,6-phosphomutase, EC 5.4.2.2, 2.7.5.1
   Glucose-1-phosphate ⇌ D-glucose-6-phosphate  (cytosol)
   Genes: Cecum_out_p_ctg_gfa_seq_fa_len_circular__791400_789838
   KEGG R08639; MetaNetX MNXR102548

2. D-glucose-6-phosphate aldose-ketose-isomerase, EC 5.3.1.9
   D-glucose-6-phosphate ⇌ D-fructose-6-phosphate  (cytosol)
   Genes: Cecum_out_p_ctg_gfa_seq_fa_len_circular__1181639_1182943
   KEGG R00771; MetaNetX MNXR106678

3. beta-D-Glucose 6-phosphate ketol-isomerase, EC 5.3.1.9
   beta-D-Glucose 6-phosphate ⇌ D-fructose-6-phosphate  (cytosol)
   Genes: Cecum_out_p_ctg_gfa_seq_fa_len_circular__1181639_1182943

4. alpha-D-Glucose 6-phosphate ketol-isomerase, EC 5.3.1.9
   D-glucose-6-phosphate ⇌ beta-D-Glucose 6-phosphate  (cytosol)
   Genes: Cecum_out_p_ctg_gfa_seq_fa_len_circular__1181639_1182943

5. alpha-D-glucose 1,6-phosphomutase, EC 5.4.2.2, 2.7.5.1
   Glucose-1-phosphate ⇌ beta-D-Glucose 6-phosphate  (cytosol)
   Genes: Cecum_out_p_ctg_gfa_seq_fa_len_circular__791400_789838

6. D-Ribose 1,5-phosphomutase, EC 5.4.2.2, 2.7.5.1
   Ribose 1-phosphate ⇌ ribose-5-phosphate  (cytosol)
   Genes: Cecum_out_p_ctg_gfa_seq_fa_len_circular__791400_789838
   MetaNetX MNXR106810

7. alpha-D-Hexose 1-phosphate 1,6-phosphomutase, EC 5.4.2.2, 2.7.5.1
   alpha-D-Hexose 1-phosphate ⇌ alpha-D-Hexose 6-phosphate  (cytosol)
   Genes: Cecum_out_p_ctg_gfa_seq_fa_len_circular__791400_789838
   KEGG R03319; MetaNetX MNXR108091

8. D-Ribose 1,5-phosphomutase, EC 5.4.2.2, 2.7.5.1
   Ribose 1-phosphate ⇌ alpha-D-Ribose 5-phosphate  (cytosol)
   Genes: Cecum_out_p_ctg_gfa_seq_fa_len_circular__791400_789838

9. alpha-D-Glucose 6-phosphate ketol-isomerase, EC 5.3.1.9
   6-O-phosphonato-alpha-D-glucopyranose ⇌ 6-O-phosphonato-beta-D-fructofuranose  (cytosol)
   Genes: Cecum_out_p_ctg_gfa_seq_fa_len_circular__1181639_1182943

Subsystem: sucrose degradation IV (sucrose phosphorylase)